One subsystem of gimme_output (diCenzo-GC/Tn-Core), a genome-scale metabolic model of an organism or community that the file does not name: 9 reactions and 6 genes.
The model file names no subsystems; reactions are grouped by the subsystem or pathway that their identifiers have in BiGG, VMH, KEGG or MetaCyc, so a group may be only a fragment of its pathway.

- Acetyl-CoA + H2O + 3-Methyl-2-oxobutanoate → H+ + CoA + 2-Isopropylmalate in the cytosol. 3-Carboxy-3-hydroxy-4-methylpentanoate 3-methyl-2-oxobutanoate-lyase (EC 2.3.3.13, 4.1.3.12), encoded by smc02717. PROTEIN_ASSOCIATION:leuA1;KEGG_RID:R01213;PROTEIN_CLASS:4.1.3.12
- 2-Isopropylmalate ⇌ H2O + 2-Isopropylmaleate in the cytosol. 2-Isopropylmalate hydro-lyase (EC 4.2.1.33), encoded by smc03795 or smc03823. PROTEIN_ASSOCIATION:(leuD or leuC);KEGG_RID:R03968;PROTEIN_CLASS:4.2.1.33
- 3-Isopropylmalate ⇌ H2O + 2-Isopropylmaleate in the cytosol. 3-Isopropylmalate hydro-lyase (EC 4.2.1.33), encoded by smc03823 and smc03795. PROTEIN_ASSOCIATION:(leuC and leuD);KEGG_RID:R04001;PROTEIN_CLASS:4.2.1.33
- 2,3-Dihydroxy-3-methylvalerate → H2O + 3MOP in the cytosol. 2 3 Dihydroxy 3 methylpentanoate hydro lyase (EC 4.2.1.9), encoded by smc04045. PROTEIN_ASSOCIATION:ilvD2;KEGG_RID:R05070;PROTEIN_CLASS:4.2.1.9
- NAD + 3-Isopropylmalate ⇌ H+ + NADH + 2-isopropyl-3-oxosuccinate in the cytosol. 3-Isopropylmalate:NAD+ oxidoreductase (EC 1.1.1.85), encoded by smc04405. PROTEIN_ASSOCIATION:leuB;KEGG_RID:R04426;PROTEIN_CLASS:1.1.1.85
- H+ + 2-isopropyl-3-oxosuccinate → CO2 + 4MOP in the cytosol. 2-Oxo-4-methyl-3-carboxypentanoate decarboxylation, spontaneous (no gene). PROTEIN_ASSOCIATION:Spontaneous;KEGG_RID:R01652
- NADP + 2,3-Dihydroxy-3-methylvalerate ⇌ H+ + NADPH + (R)-3-Hydroxy-3-methyl-2-oxopentanoate in the cytosol. 2 3 Dihydroxy 3 methylpentanoate NADP oxidoreductase (EC 1.1.1.86), encoded by smc04346. PROTEIN_ASSOCIATION:ilvC;KEGG_RID:R05068;PROTEIN_CLASS:1.1.1.86
- 2-Aceto-2-hydroxybutanoate ⇌ (R)-3-Hydroxy-3-methyl-2-oxopentanoate in the cytosol. (S)-2-Aceto-2-hydroxybutanoate:NADP+ oxidoreductase (isomerizing) (EC 1.1.1.86, 5.4.99.3), encoded by smc04346. PROTEIN_ASSOCIATION:ilvC;KEGG_RID:R05069;PROTEIN_CLASS:5.4.99.3
- NADP + 2,3-Dihydroxy-isovalerate ⇌ H+ + NADPH + 2-Oxo-3-hydroxyisovalerate in the cytosol. 2 3 Dihydroxy 3 methylbutanoate NADP oxidoreductase (EC 1.1.1.86), encoded by smc04346. PROTEIN_ASSOCIATION:ilvC;KEGG_RID:R04440;PROTEIN_CLASS:1.1.1.86

Subsystem: Valine, leucine and isoleucine biosynthesis